One subsystem of Rectum.out.p_ctg.gfa.seq.fa.len.circular.fa.192 (ParkinsonLab/ChickenGIT_modeling), a genome-scale metabolic model of an organism or community that the file does not name: 13 reactions and 2 genes.

reaction | equation | compartment | EC | gene rule | PMID
D-fructose-1,6-bisphosphate D-glyceraldehyde-3-phosphate-lyase (glycerone-phosphate-forming) | D-fructose-1,6-bisphosphate ⇌ Glyceraldehyde3-phosphate + Glycerone-phosphate | cytosol | 4.1.2.13, 4.1.2.7 | Rectum_out_p_ctg_gfa_seq_fa_len_circular_11174_12004 | -
Sedoheptulose 1,7-bisphosphate D-glyceraldehyde-3-phosphate-lyase | Sedoheptulose 1,7-bisphosphate ⇌ D-Erythrose4-phosphate + Glycerone-phosphate | cytosol | 4.1.2.13, 4.1.2.7 | Rectum_out_p_ctg_gfa_seq_fa_len_circular_11174_12004 | -
D-Fructose 1-phosphate D-glyceraldehyde-3-phosphate-lyase | D-fructose-1-phosphate ⇌ D-Glyceraldehyde + Glycerone-phosphate | cytosol | 4.1.2.13, 4.1.2.7 | Rectum_out_p_ctg_gfa_seq_fa_len_circular_11174_12004 | -
beta-D-fructose-1,6-bisphosphate D-glyceraldehyde-3-phosphate-lyase (glycerone-phosphate-forming) | 1,6-di-O-phosphonato-beta-D-fructofuranose ⇌ Glyceraldehyde3-phosphate + Glycerone-phosphate | cytosol | 4.1.2.13, 4.1.2.7 | Rectum_out_p_ctg_gfa_seq_fa_len_circular_11174_12004 | -
D-Fructose 6-phosphate:D-glyceraldehyde-3-phosphate glycolaldehyde transferase | D-fructose-6-phosphate + Glyceraldehyde3-phosphate ⇌ D-Xylulose5-phosphate + D-Erythrose4-phosphate | cytosol | 2.2.1.1 | Rectum_out_p_ctg_gfa_seq_fa_len_circular_679900_677963 | -
Sedoheptulose-7-phosphate:D-glyceraldehyde-3-phosphate glycolaldehyde transferase | Glyceraldehyde3-phosphate + Sedoheptulose7-phosphate ⇌ ribose-5-phosphate + D-Xylulose5-phosphate | cytosol | 2.2.1.1 | Rectum_out_p_ctg_gfa_seq_fa_len_circular_679900_677963 | -
sedoheptulose-7-phosphate:D-glyceraldehyde-3-phosphate glycolaldehydetransferase | ribose-5-phosphate + Aminofructose 6-phosphate ⇌ Sedoheptulose7-phosphate + Iminoerythrose 4-phosphate | cytosol | 2.2.1.1 | Rectum_out_p_ctg_gfa_seq_fa_len_circular_679900_677963 | -
D-Sedoheptulose-7-phosphate:thiamin diphosphate glycolaldehydetransferase | Sedoheptulose7-phosphate + TPP ⇌ ribose-5-phosphate + 2-(1,2-Dihydroxyethyl)-TPP | cytosol | 2.2.1.1 | Rectum_out_p_ctg_gfa_seq_fa_len_circular_679900_677963 | -
D-xylulose-5-phosphate:thiamin diphosphate glycolaldehydetransferase | D-Xylulose5-phosphate + TPP ⇌ Glyceraldehyde3-phosphate + 2-(1,2-Dihydroxyethyl)-TPP | cytosol | 2.2.1.1 | Rectum_out_p_ctg_gfa_seq_fa_len_circular_679900_677963 | -
Sedoheptulose-7-phosphate:D-glyceraldehyde-3-phosphate glycolaldehyde transferase | Glyceraldehyde3-phosphate + Sedoheptulose7-phosphate ⇌ D-Xylulose5-phosphate + alpha-D-Ribose 5-phosphate | cytosol | 2.2.1.1 | Rectum_out_p_ctg_gfa_seq_fa_len_circular_679900_677963 | -
beta-D-Fructose 6-phosphate:D-glyceraldehyde-3-phosphate glycolaldehyde transferase | Glyceraldehyde3-phosphate + 6-O-phosphonato-beta-D-fructofuranose ⇌ D-Xylulose5-phosphate + D-Erythrose4-phosphate | cytosol | 2.2.1.1 | Rectum_out_p_ctg_gfa_seq_fa_len_circular_679900_677963 | -
sedoheptulose-7-phosphate:D-glyceraldehyde-3-phosphate glycolaldehydetransferase | Aminofructose 6-phosphate + alpha-D-Ribose 5-phosphate ⇌ Sedoheptulose7-phosphate + Iminoerythrose 4-phosphate | cytosol | 2.2.1.1 | Rectum_out_p_ctg_gfa_seq_fa_len_circular_679900_677963 | -
D-Sedoheptulose-7-phosphate:thiamin diphosphate glycolaldehydetransferase | Sedoheptulose7-phosphate + TPP ⇌ 2-(1,2-Dihydroxyethyl)-TPP + alpha-D-Ribose 5-phosphate | cytosol | 2.2.1.1 | Rectum_out_p_ctg_gfa_seq_fa_len_circular_679900_677963 | -

Genes: Rectum_out_p_ctg_gfa_seq_fa_len_circular_679900_677963, Rectum_out_p_ctg_gfa_seq_fa_len_circular_11174_12004

Subsystem: pentose phosphate pathway (non-oxidative branch) II